Galactose metabolism in Helicobacter pylori NQ392
Subsystem of AGORA2 Helicobacter pylori NQ392, a genome-scale metabolic model of Helicobacter pylori NQ392, version 2.01. It holds 4 reactions and 7 genes.
Reactions are grouped by the subsystem they have in other AGORA2 strains.

- 2-Dehydro-3-deoxy-D-galactonate 6-phosphate ⇌ Glyceraldehyde 3-phosphate + Pyruvate in the cytoplasm. 2-dehydro-3-deoxy-6-phosphogalactonate aldolase (EC 4.1.2.21), encoded by HPNQ392_RS07870 or HPNQ392_RS04015. MetaNetX MNXR55208.
- D-Glucose 1-phosphate + H+ + UTP ⇌ Diphosphate + UDPglucose in the cytoplasm. UTP-Glucose-1-Phosphate Uridylyltransferase (EC 2.7.7.9), encoded by WP_000591475.1 or HPNQ392_RS02645. MetaNetX MNXR69105.
- UDPglucose ⇌ UDP-D-galactose(2-) in the cytoplasm. UDPglucose 4-Epimerase (EC 5.1.3.2), encoded by HPNQ392_RS03270 or WP_001196154.1. KEGG R00291; MetaNetX MNXR105057.
- 1,4-Lactone + H2O ⇌ 4-Hydroxyacid + H+ in the cytoplasm. 1,4-Lactone hydroxyacylhydrolase, encoded by WP_000173981.1.